One subsystem of P1_D11 (Mvgnu/glyclact), a genome-scale metabolic model of an organism or community that the file does not name: 3 reactions and 1 gene.
The model file names no subsystems; reactions are grouped by the subsystem or pathway that their identifiers have in BiGG, VMH, KEGG or MetaCyc, so a group may be only a fragment of its pathway.

1. Adenylate kinase
   CMP + CTP <=> 2 CDP  (cytosol)
   Genes: IFHBDIEI_01061

2. Adenylate kinase
   CTP + DCMP <=> CDP + DCDP  (cytosol)
   Genes: IFHBDIEI_01061

3. Nucleoside-diphosphate kinase (ATP dIDP), EC 2.7.4.6
   ATP + DIDP; 2'-deoxyinosine-5'-diphosphate(3-) <=> ADP + DITP(4-)  (cytosol)

Subsystem: Nucleotides